BiGGr 562_48251: Intracellular demand
Organism: Escherichia coli (genome 562.48251)
6 reactions.
The model file names no subsystems; reactions are grouped by the subsystem or pathway that their identifiers have in BiGG, VMH, KEGG or MetaCyc, so a group may be only a fragment of its pathway.

Boundary reactions, cytosol, leaves the system: S-adenosyl-4-methylthio-2-oxobutanoate; 5-deoxy-D-ribose; oxamate; ammonioacetaldehyde; p-cresol; (2R,4S)-2-methyltetrahydrofuran-2,3,3,4-tetrol.